One subsystem of SRR9206459.asm1 (Gibbons-Lab/2021_microbiome_course_data), a genome-scale metabolic model of an organism or community that the file does not name: 14 reactions and 15 genes.
The model file names no subsystems; reactions are grouped by the subsystem or pathway that their identifiers have in BiGG, VMH, KEGG or MetaCyc, so a group may be only a fragment of its pathway.

1. 4-hydroxy-L-threonine aldolase
   4-Hydroxy-L-threonine ⇌ Glycolaldehyde + Glycine  (cytosol)

2. Glycine hydroxymethyltransferase, reversible, EC 2.1.2.1
   L-Serine + 5,6,7,8-Tetrahydrofolate ⇌ Glycine + H2O + 5,10-Methylenetetrahydrofolate  (cytosol)
   Genes: k141_55_58

3. Glycine C-acetyltransferase, EC 2.3.1.29, 2.3.1.37
   Acetyl-CoA + Glycine ⇌ L-2-Amino-3-oxobutanoate + CoA  (cytosol)
   Genes: k141_50_70

4. (S)-alpha-hydroxyglutarate dehydrogenase, EC 1.1.1.272, 1.1.1.399
   (S)-2-Hydroxyglutarate + NAD+ ⇌ 2-Oxoglutarate + H+ + NADH  (cytosol)
   Genes: k141_2_182

5. D-serine dehydrogenase
   NADP+ + D-Serine ⇌ 2-Aminomalonate semialdehyde + H+ + NADPH  (cytosol)
   Genes: k141_50_402

6. L-serine dehydrogenase, EC 1.1.1.276
   NADP+ + L-Serine ⇌ 2-Aminomalonate semialdehyde + H+ + NADPH  (cytosol)
   Genes: k141_50_402

7. Homoserine dehydrogenase  NADH   irreversible, EC 1.1.1.3
   L-Aspartate 4-semialdehyde + H+ + NADH → L-Homoserine + NAD+  (cytosol)
   Genes: k141_47_128

8. Phosphoglycerate dehydrogenase, EC 1.1.1.95
   3-Phospho-D-glycerate + NAD+ → 3-Phosphohydroxypyruvate + H+ + NADH  (cytosol)
   Genes: k141_29_55 or k141_2_182 or k141_47_117 or k141_47_159

9. Phosphoserine transaminase, EC 2.6.1.52
   3-Phosphohydroxypyruvate + L-Glutamate → 2-Oxoglutarate + O-Phospho-L-serine  (cytosol)
   Genes: k141_47_160

10. Phosphoserine phosphatase (L-serine), EC 3.1.3.3
   H2O + O-Phospho-L-serine → Phosphate + L-Serine  (cytosol)
   Genes: k141_47_218

11. L-serine deaminase, EC 4.3.1.15, 4.3.1.17, 4.3.1.19
   L-Serine → Ammonium + Pyruvate  (cytosol)
   Genes: k141_2_159 or k141_48_180

12. Phospho-L-serine phosphatase (periplasmic), EC 3.1.3.3
   H2O + O-Phospho-L-serine → Phosphate + L-Serine  (periplasm)
   Genes: k141_16_29

13. D-serine deaminase, EC 4.3.1.18
   D-Serine → Ammonium + Pyruvate  (cytosol)
   Genes: k141_2_159

14. L-threonine dehydrogenase, EC 1.1.1.103
   NAD+ + L-Threonine → L-2-Amino-3-oxobutanoate + H+ + NADH  (cytosol)
   Genes: k141_48_370 or k141_50_212

Genes: k141_2_182, k141_50_402, k141_55_58, k141_50_70, k141_47_128, k141_29_55, k141_47_117, k141_47_159, k141_47_160, k141_47_218, k141_16_29, k141_2_159, k141_48_180, k141_48_370, k141_50_212

Subsystem: Glycine and Serine Metabolism